. (ModelSEED/MicrobiomeNotebooks): One carbon pool by folate
Organism: Bacteroides ovatus ATCC 8483
10 reactions and 9 genes.
The model file names no subsystems; reactions are grouped by the subsystem or pathway that their identifiers have in BiGG, VMH, KEGG or MetaCyc, so a group may be only a fragment of its pathway.

1. 5-methyltetrahydrofolate:NADP+ oxidoreductase, EC 1.5.1.20
   NADP + 5-Methyltetrahydrofolate <=> NADPH + H+ + 5-10-Methylenetetrahydrofolate  (cytosol)
   Genes: EMALNL_08675

2. 5,10-methylenetetrahydrofolate:NADP+ oxidoreductase, EC 1.5.1.5
   NADP + 5-10-Methylenetetrahydrofolate <=> NADPH + 5-10-Methenyltetrahydrofolate  (cytosol)
   Genes: EMALNL_22415

3. 5,10-Methenyltetrahydrofolate 5-hydrolase(decyclizing), EC 3.5.4.9
   H2O + 5-10-Methenyltetrahydrofolate <=> H+ + 10-Formyltetrahydrofolate  (cytosol)
   Genes: EMALNL_02680 or EMALNL_22415

4. 5-Formiminotetrahydrofolate ammonia-lyase (cyclizing), EC 4.3.1.4
   NH3 + 5-10-Methenyltetrahydrofolate => 2 H+ + 5-Formiminotetrahydrofolate  (cytosol)
   Genes: EMALNL_02680

5. rxn03005, EC 2.1.2.2
   2 H+ + Tetrahydrofolate + N-Formyl-GAR <=> H2O + 5-10-Methenyltetrahydrofolate + GAR  (cytosol)
   Genes: EMALNL_06395

6. S-Aminomethyldihydrolipoylprotein:(6S)-tetrahydrofolate aminomethyltransferase (ammonia-forming), EC 2.1.2.10
   H2O + 5-10-Methenyltetrahydrofolate <=> H+ + 5-Formyltetrahydrofolate  (cytosol)
   Genes: EMALNL_18515

7. 5-methyltetrahydrofolate:NAD+ oxidoreductase, EC 1.5.1.20
   NAD + 5-Methyltetrahydrofolate <=> NADH + H+ + 5-10-Methylenetetrahydrofolate  (cytosol)
   Genes: EMALNL_08675

8. Formate:tetrahydrofolate ligase (ADP-forming), EC 6.3.4.3
   ATP + Formate + Tetrahydrofolate => ADP + Phosphate + 10-Formyltetrahydrofolate  (cytosol)
   Genes: EMALNL_18520

9. 5,6,7,8-Tetrahydrofolate:NADP+ oxidoreductase, EC 1.5.1.3
   NADP + Tetrahydrofolate <=> NADPH + H+ + Dihydrofolate  (cytosol)
   Genes: EMALNL_05970 or EMALNL_23520 or EMALNL_24380

10. Dihydrofolate:NADP+ oxidoreductase, EC 1.5.1.3
   NADP + Dihydrofolate <=> NADPH + H+ + Folate  (cytosol)
   Genes: EMALNL_05970 or EMALNL_23520 or EMALNL_24380